A KEGG organism pathway
Organism: Alkalicoccus halolimnae (Prokaryotes > Bacteria > Bacilli > Alkalicoccus) (part 2 of 7)
Derived from the reference map by orthology, which does not show that the pathway is active here.

## Reaction sequence 10 (genes listed for only part of it)
1) L-Aspartate <=> 4-Phospho-L-aspartate. Reaction R00480 (dapG, FTX54_012530, FTX54_016150), as in step 1 of reaction sequence 7.
2) 4-Phospho-L-aspartate <=> L-Aspartate 4-semialdehyde. Reaction R02291 (asd), as in step 2 of reaction sequence 7.
3) L-Aspartate 4-semialdehyde <=> L-Homoserine. L-Homoserine + NAD+ <=> L-Aspartate 4-semialdehyde + NADH + H+ (R01773, EC 1.1.1.3). Catalysed by homoserine dehydrogenase: FTX54_013340, FTX54_013830, FTX54_016075. Alternatively: L-Homoserine + NADP+ <=> L-Aspartate 4-semialdehyde + NADPH + H+ (R01775, EC 1.1.1.3). Catalysed by homoserine dehydrogenase: FTX54_013340, FTX54_013830, FTX54_016075.
4) L-Homoserine <=> O-Succinyl-L-homoserine. Succinyl-CoA + L-Homoserine <=> CoA + O-Succinyl-L-homoserine (R01777, EC 2.3.1.46). Catalysed by homoserine O-succinyltransferase/O-acetyltransferase: metA (FTX54_016135).
5) O-Succinyl-L-homoserine <=> L-Cystathionine. O-Succinyl-L-homoserine + L-Cysteine <=> L-Cystathionine + Succinate (R03260, EC 2.5.1.48). Catalysed by cystathionine gamma-synthase: FTX54_003300, FTX54_013345.
6) From the product of step 3: L-Homoserine <=> O-Phospho-L-homoserine. ATP + L-Homoserine <=> ADP + O-Phospho-L-homoserine (R01771, EC 2.7.1.39). Catalysed by homoserine kinase: thrB (FTX54_016085).
7) O-Phospho-L-homoserine <=> L-Cystathionine. Reaction R13363. No gene is listed for this step.
8) L-Cystathionine <=> L-Homocysteine. L-Cystathionine + H2O <=> L-Homocysteine + Ammonia + Pyruvate (R01286, EC 4.4.1.13). Catalysed by cysteine-S-conjugate beta-lyase: metC (FTX54_003305); cysteine-S-conjugate beta-lyase: FTX54_003225.
9) L-Homocysteine <=> L-Methionine. 5-Methyltetrahydrofolate + L-Homocysteine <=> Tetrahydrofolate + L-Methionine (R00946, EC 2.1.1.13). Catalysed by 5-methyltetrahydrofolate--homocysteine methyltransferase: metH (FTX54_003315); methionine synthase / methylenetetrahydrofolate reductase (NADH): FTX54_003310.

## Reaction sequence 11
1) D-Glyceraldehyde 3-phosphate + Pyruvate <=> 1-Deoxy-D-xylulose 5-phosphate. Pyruvate + D-Glyceraldehyde 3-phosphate <=> 1-Deoxy-D-xylulose 5-phosphate + CO2 (R05636, EC 2.2.1.7). Catalysed by 1-deoxy-D-xylulose-5-phosphate synthase: dxs (FTX54_007440).
2) 1-Deoxy-D-xylulose 5-phosphate <=> 2-C-Methyl-D-erythritol 4-phosphate. 2-C-Methyl-D-erythritol 4-phosphate + NADP+ <=> 1-Deoxy-D-xylulose 5-phosphate + NADPH + H+ (R05688, EC 1.1.1.267). Catalysed by 1-deoxy-D-xylulose-5-phosphate reductoisomerase: dxr (FTX54_009290).
3) 2-C-Methyl-D-erythritol 4-phosphate <=> 4-(Cytidine 5'-diphospho)-2-C-methyl-D-erythritol. 2-C-Methyl-D-erythritol 4-phosphate + CTP <=> 4-(Cytidine 5'-diphospho)-2-C-methyl-D-erythritol + Diphosphate (R05633, EC 2.7.7.60). Catalysed by 2-C-methyl-D-erythritol 4-phosphate cytidylyltransferase: ispD (FTX54_000540).
4) 4-(Cytidine 5'-diphospho)-2-C-methyl-D-erythritol <=> 2-Phospho-4-(cytidine 5'-diphospho)-2-C-methyl-D-erythritol. 4-(Cytidine 5'-diphospho)-2-C-methyl-D-erythritol + ATP <=> 2-Phospho-4-(cytidine 5'-diphospho)-2-C-methyl-D-erythritol + ADP (R05634, EC 2.7.1.148). Catalysed by 4-diphosphocytidyl-2-C-methyl-D-erythritol kinase: ispE (FTX54_000240).
5) 2-Phospho-4-(cytidine 5'-diphospho)-2-C-methyl-D-erythritol <=> 2-C-Methyl-D-erythritol 2,4-cyclodiphosphate. 2-Phospho-4-(cytidine 5'-diphospho)-2-C-methyl-D-erythritol <=> 2-C-Methyl-D-erythritol 2,4-cyclodiphosphate + CMP (R05637, EC 4.6.1.12). Catalysed by 2-C-methyl-D-erythritol 2,4-cyclodiphosphate synthase: ispF (FTX54_000545).
6) 2-C-Methyl-D-erythritol 2,4-cyclodiphosphate <=> 1-Hydroxy-2-methyl-2-butenyl 4-diphosphate. 2-C-Methyl-D-erythritol 2,4-cyclodiphosphate + 2 Reduced ferredoxin <=> 1-Hydroxy-2-methyl-2-butenyl 4-diphosphate + H2O + 2 Oxidized ferredoxin (R08689, EC 1.17.7.1). Catalysed by (E)-4-hydroxy-3-methylbut-2-enyl-diphosphate synthase: ispG (FTX54_007140). Alternatively: 1-Hydroxy-2-methyl-2-butenyl 4-diphosphate + H2O + Oxidized flavodoxin <=> 2-C-Methyl-D-erythritol 2,4-cyclodiphosphate + Reduced flavodoxin (R10859, EC 1.17.7.3). Catalysed by (E)-4-hydroxy-3-methylbut-2-enyl-diphosphate synthase: ispG.
7) 1-Hydroxy-2-methyl-2-butenyl 4-diphosphate <=> Isopentenyl diphosphate. 1-Hydroxy-2-methyl-2-butenyl 4-diphosphate + 2 Reduced ferredoxin + 2 H+ <=> Isopentenyl diphosphate + 2 Oxidized ferredoxin + H2O (R05884, EC 1.17.7.4). Catalysed by 4-hydroxy-3-methylbut-2-en-1-yl diphosphate reductase: FTX54_007075.
8) Isopentenyl diphosphate <=> Dimethylallyl diphosphate (R01123, EC 5.3.3.2). Catalysed by isopentenyl-diphosphate Delta-isomerase: fni (FTX54_007930).

## Reaction sequence 12
1) L-Glutamyl-tRNA(Glu) <=> (S)-4-Amino-5-oxopentanoate. L-Glutamyl-tRNA(Glu) + NADPH + H+ <=> (S)-4-Amino-5-oxopentanoate + tRNA(Glu) + NADP+ (R04109, EC 1.2.1.70). Catalysed by glutamyl-tRNA reductase: hemA (FTX54_012400).
2) (S)-4-Amino-5-oxopentanoate <=> 5-Aminolevulinate. 5-Aminolevulinate <=> (S)-4-Amino-5-oxopentanoate (R02272, EC 5.4.3.8). Catalysed by glutamate-1-semialdehyde 2,1-aminomutase: FTX54_005900, FTX54_010540, hemL (FTX54_012375).
3) 5-Aminolevulinate <=> Porphobilinogen. 2 5-Aminolevulinate <=> Porphobilinogen + 2 H2O (R00036, EC 4.2.1.24). Catalysed by porphobilinogen synthase: hemB (FTX54_012380).
4) Porphobilinogen <=> Hydroxymethylbilane. 4 Porphobilinogen + H2O <=> Hydroxymethylbilane + 4 Ammonia (R00084, EC 2.5.1.61). Catalysed by hydroxymethylbilane synthase: hemC (FTX54_012390).
5) Hydroxymethylbilane <=> Uroporphyrinogen III. Hydroxymethylbilane <=> Uroporphyrinogen III + H2O (R03165, EC 4.2.1.75). Catalysed by uroporphyrinogen-III synthase: FTX54_012385, FTX54_016430; uroporphyrinogen III methyltransferase / synthase: cobA (FTX54_004460).
6) Uroporphyrinogen III <=> Coproporphyrinogen III. Uroporphyrinogen III <=> Coproporphyrinogen III + 4 CO2 (R03197, EC 4.1.1.37). Catalysed by uroporphyrinogen decarboxylase: hemE (FTX54_006525).
7) Coproporphyrinogen III <=> Coproporphyrin III. Coproporphyrinogen III + 3 Oxygen <=> Coproporphyrin III + 3 Hydrogen peroxide (R04178, EC 1.3.3.15). Catalysed by protoporphyrinogen/coproporphyrinogen III oxidase: hemY (FTX54_006535).
8) Coproporphyrin III <=> Fe-coproporphyrin III. Fe-coproporphyrin III + 2 H+ <=> Coproporphyrin III + Fe2+ (R11329, EC 4.99.1.9). Catalysed by protoporphyrin/coproporphyrin ferrochelatase: hemH (FTX54_006530).
9) Fe-coproporphyrin III <=> Heme. Fe-coproporphyrin III + 2 Hydrogen peroxide <=> Heme + 2 CO2 + 4 H2O (R11522, EC 1.3.98.5). Catalysed by hydrogen peroxide-dependent heme synthase: hemQ (FTX54_015855).

## Reaction sequence 13 (genes listed for only part of it)
1) GTP <=> 2,5-Diamino-6-(5-phospho-D-ribosylamino)pyrimidin-4(3H)-one. GTP + 4 H2O <=> Formate + 2,5-Diamino-6-(5-phospho-D-ribosylamino)pyrimidin-4(3H)-one + 2 Orthophosphate (R00425, EC 3.5.4.25). Catalysed by 3,4-dihydroxy 2-butanone 4-phosphate synthase / GTP cyclohydrolase II: FTX54_007760.
2) 2,5-Diamino-6-(5-phospho-D-ribosylamino)pyrimidin-4(3H)-one <=> 5-Amino-6-(5'-phosphoribosylamino)uracil. 2,5-Diamino-6-(5-phospho-D-ribosylamino)pyrimidin-4(3H)-one + H2O <=> 5-Amino-6-(5'-phosphoribosylamino)uracil + Ammonia (R03459, EC 3.5.4.26). Catalysed by diaminohydroxyphosphoribosylaminopyrimidine deaminase / 5-amino-6-(5-phosphoribosylamino)uracil reductase: ribD (FTX54_007750).
3) 5-Amino-6-(5'-phosphoribosylamino)uracil <=> 5-Amino-6-(5'-phospho-D-ribitylamino)uracil. 5-Amino-6-(5'-phospho-D-ribitylamino)uracil + NADP+ <=> 5-Amino-6-(5'-phosphoribosylamino)uracil + NADPH + H+ (R03458, EC 1.1.1.193). Catalysed by diaminohydroxyphosphoribosylaminopyrimidine deaminase / 5-amino-6-(5-phosphoribosylamino)uracil reductase: ribD.
4) 5-Amino-6-(5'-phospho-D-ribitylamino)uracil <=> 5-Amino-6-(1-D-ribitylamino)uracil. Reaction R07280. No gene is listed for this step.
5) New starting compound: D-Ribulose 5-phosphate <=> L-3,4-Dihydroxybutan-2-one 4-phosphate. D-Ribulose 5-phosphate <=> L-3,4-Dihydroxybutan-2-one 4-phosphate + Formate (R07281, EC 4.1.99.12). Catalysed by 3,4-dihydroxy 2-butanone 4-phosphate synthase / GTP cyclohydrolase II: FTX54_007760.
6) 5-Amino-6-(1-D-ribitylamino)uracil + L-3,4-Dihydroxybutan-2-one 4-phosphate <=> 6,7-Dimethyl-8-(D-ribityl)lumazine. 5-Amino-6-(1-D-ribitylamino)uracil + L-3,4-Dihydroxybutan-2-one 4-phosphate <=> 6,7-Dimethyl-8-(D-ribityl)lumazine + 2 H2O + Orthophosphate (R04457, EC 2.5.1.78). Catalysed by 6,7-dimethyl-8-ribityllumazine synthase: ribE (FTX54_007765).
7) 6,7-Dimethyl-8-(D-ribityl)lumazine <=> Riboflavin. 2 6,7-Dimethyl-8-(D-ribityl)lumazine <=> Riboflavin + 5-Amino-6-(1-D-ribitylamino)uracil (R00066, EC 2.5.1.9). Catalysed by riboflavin synthase: ribE (FTX54_007755).
8) Riboflavin <=> FMN. ATP + Riboflavin <=> ADP + FMN (R00549, EC 2.7.1.26). Catalysed by riboflavin kinase / FMN adenylyltransferase: FTX54_009230.
9) FMN <=> FAD. ATP + FMN <=> Diphosphate + FAD (R00161, EC 2.7.7.2). Catalysed by riboflavin kinase / FMN adenylyltransferase: FTX54_009230.

## Reaction sequence 14
1) ADP <=> dADP. dADP + Thioredoxin disulfide + H2O <=> Thioredoxin + ADP (R02017, EC 1.17.4.1). Catalysed by ribonucleoside-diphosphate reductase alpha chain: FTX54_005680, FTX54_007360; ribonucleoside-diphosphate reductase beta chain: FTX54_005685.
2) dADP <=> dATP. ATP + dADP <=> ADP + dATP (R01137, EC 2.7.4.6). Catalysed by nucleoside-diphosphate kinase: ndk (FTX54_008000).
3) New starting compound: GDP <=> dGDP. dGDP + Thioredoxin disulfide + H2O <=> GDP + Thioredoxin (R02019, EC 1.17.4.1). Catalysed by ribonucleoside-diphosphate reductase alpha chain: FTX54_005680, FTX54_007360; ribonucleoside-diphosphate reductase beta chain: FTX54_005685.
4) dGDP <=> dGTP. ATP + dGDP <=> ADP + dGTP (R01857, EC 2.7.4.6). Catalysed by nucleoside-diphosphate kinase: ndk.
5) New starting compound: CDP <=> dCDP. dCDP + Thioredoxin disulfide + H2O <=> Thioredoxin + CDP (R02024, EC 1.17.4.1). Catalysed by ribonucleoside-diphosphate reductase alpha chain: FTX54_005680, FTX54_007360; ribonucleoside-diphosphate reductase beta chain: FTX54_005685.
6) dCDP <=> dCTP. ATP + dCDP <=> ADP + dCTP (R02326, EC 2.7.4.6). Catalysed by nucleoside-diphosphate kinase: ndk.
7) New starting compound: UDP <=> dUDP. dUDP + Thioredoxin disulfide + H2O <=> Thioredoxin + UDP (R02018, EC 1.17.4.1). Catalysed by ribonucleoside-diphosphate reductase alpha chain: FTX54_005680, FTX54_007360; ribonucleoside-diphosphate reductase beta chain: FTX54_005685.
8) dUDP <=> dUTP. ATP + dUDP <=> ADP + dUTP (R02331, EC 2.7.4.6). Catalysed by nucleoside-diphosphate kinase: ndk.

## Reaction sequence 15
1) L-Glutamyl-tRNA(Glu) <=> (S)-4-Amino-5-oxopentanoate. Reaction R04109 (hemA), as in step 1 of reaction sequence 12.
2) (S)-4-Amino-5-oxopentanoate <=> 5-Aminolevulinate. Reaction R02272 (FTX54_005900, FTX54_010540, hemL), as in step 2 of reaction sequence 12.
3) 5-Aminolevulinate <=> Porphobilinogen. Reaction R00036 (hemB), as in step 3 of reaction sequence 12.
4) Porphobilinogen <=> Hydroxymethylbilane. Reaction R00084 (hemC), as in step 4 of reaction sequence 12.
5) Hydroxymethylbilane <=> Uroporphyrinogen III. Reaction R03165 (FTX54_012385, FTX54_016430, cobA), as in step 5 of reaction sequence 12.
6) Uroporphyrinogen III <=> Precorrin 2. 2 S-Adenosyl-L-methionine + Uroporphyrinogen III <=> 2 S-Adenosyl-L-homocysteine + Precorrin 2 (R03194, EC 2.1.1.107). Catalysed by uroporphyrin-III C-methyltransferase: cobA (FTX54_001625), cobA (FTX54_016440); uroporphyrinogen III methyltransferase / synthase: cobA.
7) Precorrin 2 <=> Sirohydrochlorin. Precorrin 2 + NAD+ <=> Sirohydrochlorin + NADH + H+ (R03947, EC 1.3.1.76). Catalysed by precorrin-2 dehydrogenase: FTX54_016415.
8) Sirohydrochlorin <=> Siroheme. Siroheme + 2 H+ <=> Fe2+ + Sirohydrochlorin (R02864, EC 4.99.1.4). Catalysed by sirohydrochlorin ferrochelatase: FTX54_016435.

## Reaction sequence 16
1) GTP <=> Formamidopyrimidine nucleoside triphosphate. GTP + H2O <=> Formamidopyrimidine nucleoside triphosphate (R00428, EC 3.5.4.16). Catalysed by GTP cyclohydrolase IA: folE (FTX54_007965).
2) Formamidopyrimidine nucleoside triphosphate <=> 2,5-Diaminopyrimidine nucleoside triphosphate. Formamidopyrimidine nucleoside triphosphate + H2O <=> 2,5-Diaminopyrimidine nucleoside triphosphate + Formate (R05046, EC 3.5.4.16). Catalysed by GTP cyclohydrolase IA: folE.
3) 2,5-Diaminopyrimidine nucleoside triphosphate <=> 2,5-Diamino-6-(5'-triphosphoryl-3',4'-trihydroxy-2'-oxopentyl)-amino-4-oxopyrimidine (R05048, EC 3.5.4.16). Catalysed by GTP cyclohydrolase IA: folE.
4) 2,5-Diamino-6-(5'-triphosphoryl-3',4'-trihydroxy-2'-oxopentyl)-amino-4-oxopyrimidine <=> 7,8-Dihydroneopterin 3'-triphosphate. 7,8-Dihydroneopterin 3'-triphosphate + H2O <=> 2,5-Diamino-6-(5'-triphosphoryl-3',4'-trihydroxy-2'-oxopentyl)-amino-4-oxopyrimidine (R04639, EC 3.5.4.16). Catalysed by GTP cyclohydrolase IA: folE.
5) 7,8-Dihydroneopterin 3'-triphosphate <=> 6-Carboxy-5,6,7,8-tetrahydropterin. 7,8-Dihydroneopterin 3'-triphosphate + H2O <=> 6-Carboxy-5,6,7,8-tetrahydropterin + Acetaldehyde + Triphosphate (R09959, EC 4.1.2.50). Catalysed by 6-pyruvoyltetrahydropterin/6-carboxytetrahydropterin synthase: queD (FTX54_010325).
6) 6-Carboxy-5,6,7,8-tetrahydropterin <=> 7-Carboxy-7-carbaguanine. 6-Carboxy-5,6,7,8-tetrahydropterin <=> 7-Carboxy-7-carbaguanine + Ammonia (R10002, EC 4.3.99.3). Catalysed by 7-carboxy-7-deazaguanine synthase: queE (FTX54_010320).
7) 7-Carboxy-7-carbaguanine <=> 7-Cyano-7-carbaguanine. 2 ATP + Ammonia + 7-Carboxy-7-carbaguanine <=> 2 AMP + 2 Diphosphate + 7-Cyano-7-carbaguanine (R09978, EC 6.3.4.20). Catalysed by 7-cyano-7-deazaguanine synthase: queC (FTX54_010330).
8) 7-Cyano-7-carbaguanine <=> 7-Aminomethyl-7-carbaguanine. 7-Aminomethyl-7-carbaguanine + 2 NADP+ <=> 7-Cyano-7-carbaguanine + 2 NADPH + 2 H+ (R07605, EC 1.7.1.13). Catalysed by 7-cyano-7-deazaguanine reductase: queF (FTX54_016030).

## Reaction sequence 17
1) Phosphoenolpyruvate + D-Erythrose 4-phosphate <=> 2-Dehydro-3-deoxy-D-arabino-heptonate 7-phosphate. Phosphoenolpyruvate + D-Erythrose 4-phosphate + H2O <=> 2-Dehydro-3-deoxy-D-arabino-heptonate 7-phosphate + Orthophosphate (R01826, EC 2.5.1.54). Catalysed by 3-deoxy-7-phosphoheptulonate synthase / chorismate mutase: FTX54_012960.
2) 2-Dehydro-3-deoxy-D-arabino-heptonate 7-phosphate <=> 3-Dehydroquinate. 2-Dehydro-3-deoxy-D-arabino-heptonate 7-phosphate <=> 3-Dehydroquinate + Orthophosphate (R03083, EC 4.2.3.4). Catalysed by 3-dehydroquinate synthase: aroB (FTX54_008010).
3) 3-Dehydroquinate <=> 3-Dehydroshikimate. 3-Dehydroquinate <=> 3-Dehydroshikimate + H2O (R03084, EC 4.2.1.10). Catalysed by 3-dehydroquinate dehydratase II: aroQ (FTX54_001100).
4) 3-Dehydroshikimate <=> Shikimate. Shikimate + NADP+ <=> 3-Dehydroshikimate + NADPH + H+ (R02413, EC 1.1.1.25). Catalysed by shikimate dehydrogenase: aroE (FTX54_006850).
5) Shikimate <=> Shikimate 3-phosphate. ATP + Shikimate <=> ADP + Shikimate 3-phosphate (R02412, EC 2.7.1.71). Catalysed by shikimate kinase: FTX54_001105.
6) Shikimate 3-phosphate <=> 5-O-(1-Carboxyvinyl)-3-phosphoshikimate. Phosphoenolpyruvate + Shikimate 3-phosphate <=> Orthophosphate + 5-O-(1-Carboxyvinyl)-3-phosphoshikimate (R03460, EC 2.5.1.19). Catalysed by 3-phosphoshikimate 1-carboxyvinyltransferase: aroA (FTX54_008055).
7) 5-O-(1-Carboxyvinyl)-3-phosphoshikimate <=> Chorismate. 5-O-(1-Carboxyvinyl)-3-phosphoshikimate <=> Chorismate + Orthophosphate (R01714, EC 4.2.3.5). Catalysed by chorismate synthase: aroC (FTX54_008005).

## Reaction sequence 18
1) D-Fructose 6-phosphate <=> D-Glucosamine 6-phosphate. L-Glutamine + D-Fructose 6-phosphate <=> L-Glutamate + D-Glucosamine 6-phosphate (R00768, EC 2.6.1.16). Catalysed by glutamine---fructose-6-phosphate transaminase (isomerizing): glmS (FTX54_001970).
2) D-Glucosamine 6-phosphate <=> alpha-D-Glucosamine 1-phosphate. alpha-D-Glucosamine 1-phosphate <=> D-Glucosamine 6-phosphate (R02060, EC 5.4.2.10). Catalysed by phosphoglucosamine mutase: glmM (FTX54_001945).
3) alpha-D-Glucosamine 1-phosphate <=> N-Acetyl-alpha-D-glucosamine 1-phosphate. Acetyl-CoA + alpha-D-Glucosamine 1-phosphate <=> CoA + N-Acetyl-alpha-D-glucosamine 1-phosphate (R05332, EC 2.3.1.157). Catalysed by bifunctional UDP-N-acetylglucosamine pyrophosphorylase / glucosamine-1-phosphate N-acetyltransferase: glmU (FTX54_000285).
4) N-Acetyl-alpha-D-glucosamine 1-phosphate <=> UDP-N-acetyl-alpha-D-glucosamine. UTP + N-Acetyl-alpha-D-glucosamine 1-phosphate <=> Diphosphate + UDP-N-acetyl-alpha-D-glucosamine (R00416, EC 2.7.7.23). Catalysed by bifunctional UDP-N-acetylglucosamine pyrophosphorylase / glucosamine-1-phosphate N-acetyltransferase: glmU.
5) UDP-N-acetyl-alpha-D-glucosamine <=> UDP-N-acetyl-3-(1-carboxyvinyl)-D-glucosamine. Phosphoenolpyruvate + UDP-N-acetyl-alpha-D-glucosamine <=> UDP-N-acetyl-3-(1-carboxyvinyl)-D-glucosamine + Orthophosphate (R00660, EC 2.5.1.7). Catalysed by UDP-N-acetylglucosamine 1-carboxyvinyltransferase: murA (FTX54_015435), FTX54_015650.
6) UDP-N-acetyl-3-(1-carboxyvinyl)-D-glucosamine <=> UDP-N-acetylmuramate. UDP-N-acetylmuramate + NAD+ <=> UDP-N-acetyl-3-(1-carboxyvinyl)-D-glucosamine + NADH + H+ (R03191, EC 1.3.1.98). Catalysed by UDP-N-acetylmuramate dehydrogenase: murB (FTX54_003410). Alternatively: UDP-N-acetylmuramate + NADP+ <=> UDP-N-acetyl-3-(1-carboxyvinyl)-D-glucosamine + NADPH + H+ (R03192, EC 1.3.1.98). Catalysed by UDP-N-acetylmuramate dehydrogenase: murB.

## Reaction sequence 19
1) Acetyl-CoA + Oxaloacetate <=> Citrate. Reaction R00351 (FTX54_011435, citZ), as in step 1 of reaction sequence 2.
2) Citrate <=> cis-Aconitate. Reaction R01325 (acnA, FTX54_010545), as in step 2 of reaction sequence 2.
3) cis-Aconitate <=> Isocitrate. Reaction R01900 (acnA, FTX54_010545), as in step 2 of reaction sequence 2.
4) Isocitrate <=> Glyoxylate. Isocitrate <=> Succinate + Glyoxylate (R00479, EC 4.1.3.1). Catalysed by isocitrate/methylisocitrate lyase: aceA (FTX54_015825).
5) Acetyl-CoA + Glyoxylate <=> (S)-Malate. (S)-Malate + CoA <=> Acetyl-CoA + H2O + Glyoxylate (R00472, EC 2.3.3.9). Catalysed by malate synthase: FTX54_015835.
6) (S)-Malate <=> Oxaloacetate. Reaction R00342 (mdh), as in step 10 of reaction sequence 2.

## Reaction sequence 20
1) L-Glutamate <=> N-Acetyl-L-glutamate. Acetyl-CoA + L-Glutamate <=> CoA + N-Acetyl-L-glutamate (R00259, EC 2.3.1.1). Catalysed by glutamate N-acetyltransferase / amino-acid N-acetyltransferase: argJ (FTX54_008540).
2) N-Acetyl-L-glutamate <=> N-Acetyl-L-glutamate 5-phosphate. ATP + N-Acetyl-L-glutamate <=> ADP + N-Acetyl-L-glutamate 5-phosphate (R02649, EC 2.7.2.8). Catalysed by acetylglutamate kinase: argB (FTX54_008545).
3) N-Acetyl-L-glutamate 5-phosphate <=> N-Acetyl-L-glutamate 5-semialdehyde. N-Acetyl-L-glutamate 5-semialdehyde + Orthophosphate + NADP+ <=> N-Acetyl-L-glutamate 5-phosphate + NADPH + H+ (R03443, EC 1.2.1.38). Catalysed by N-acetyl-gamma-glutamyl-phosphate reductase: argC (FTX54_008535).
4) N-Acetyl-L-glutamate 5-semialdehyde <=> N-Acetylornithine. N-Acetylornithine + 2-Oxoglutarate <=> N-Acetyl-L-glutamate 5-semialdehyde + L-Glutamate (R02283, EC 2.6.1.11). Catalysed by acetylornithine/N-succinyldiaminopimelate aminotransferase: FTX54_008550.
5) N-Acetylornithine <=> L-Ornithine. N-Acetylornithine + L-Glutamate <=> L-Ornithine + N-Acetyl-L-glutamate (R02282, EC 2.3.1.35). Catalysed by glutamate N-acetyltransferase / amino-acid N-acetyltransferase: argJ.

## Reaction sequence 21
1) IMP <=> Xanthosine 5'-phosphate. IMP + NAD+ + H2O <=> Xanthosine 5'-phosphate + NADH + H+ (R01130, EC 1.1.1.205). Catalysed by IMP dehydrogenase: guaB (FTX54_000055).
2) Xanthosine 5'-phosphate <=> GMP. ATP + Xanthosine 5'-phosphate + Ammonia <=> AMP + Diphosphate + GMP (R01230, EC 6.3.5.2). Catalysed by GMP synthase (glutamine-hydrolysing): guaA (FTX54_004915). Alternatively: ATP + Xanthosine 5'-phosphate + L-Glutamine + H2O <=> AMP + Diphosphate + GMP + L-Glutamate (R01231, EC 6.3.5.2). Catalysed by GMP synthase (glutamine-hydrolysing): guaA.
3) GMP <=> GDP. ATP + GMP <=> ADP + GDP (R00332, EC 2.7.4.8). Catalysed by guanylate kinase: gmk (FTX54_009560).
4) GDP <=> GTP. ATP + GDP <=> ADP + GTP (R00330, EC 2.7.4.6). Catalysed by nucleoside-diphosphate kinase: ndk.

## Reaction sequence 22
1) UMP <=> UDP. ATP + UMP <=> ADP + UDP (R00158, EC 2.7.4.22). Catalysed by uridylate kinase: pyrH (FTX54_009310).
2) UDP <=> UTP. ATP + UDP <=> ADP + UTP (R00156, EC 2.7.4.6). Catalysed by nucleoside-diphosphate kinase: ndk.
3) UTP <=> CTP. ATP + UTP + Ammonia <=> ADP + Orthophosphate + CTP (R00571, EC 6.3.4.2). Catalysed by CTP synthase: FTX54_015675. Alternatively: ATP + UTP + L-Glutamine + H2O <=> ADP + Orthophosphate + CTP + L-Glutamate (R00573, EC 6.3.4.2). Catalysed by CTP synthase: FTX54_015675.
4) CTP <=> CDP. ATP + CDP <=> ADP + CTP (R00570, EC 2.7.4.6). Catalysed by nucleoside-diphosphate kinase: ndk.

## Reaction sequence 23
1) L-Aspartate <=> 4-Phospho-L-aspartate. Reaction R00480 (dapG, FTX54_012530, FTX54_016150), as in step 1 of reaction sequence 7.
2) 4-Phospho-L-aspartate <=> L-Aspartate 4-semialdehyde. Reaction R02291 (asd), as in step 2 of reaction sequence 7.
3) L-Aspartate 4-semialdehyde <=> L-2,4-Diaminobutanoate. L-Glutamate + L-Aspartate 4-semialdehyde <=> 2-Oxoglutarate + L-2,4-Diaminobutanoate (R06977, EC 2.6.1.76). Catalysed by diaminobutyrate-2-oxoglutarate transaminase: ectB (FTX54_008620), ectB (FTX54_016355).
4) L-2,4-Diaminobutanoate <=> N(gamma)-Acetyldiaminobutyrate. L-2,4-Diaminobutanoate + Acetyl-CoA <=> N(gamma)-Acetyldiaminobutyrate + CoA (R06978, EC 2.3.1.178). Catalysed by L-2,4-diaminobutyric acid acetyltransferase: ectA (FTX54_008625), ectA (FTX54_016360).
5) N(gamma)-Acetyldiaminobutyrate <=> Ectoine. N(gamma)-Acetyldiaminobutyrate <=> H2O + Ectoine (R06979, EC 4.2.1.108). Catalysed by L-ectoine synthase: FTX54_016350.

## Reaction sequence 24
1) L-Valine <=> 3-Methyl-2-oxobutanoic acid. Reaction R01214 (ilvE, FTX54_008580), as in step 5 of reaction sequence 3.
2) 3-Methyl-2-oxobutanoic acid <=> 2-Dehydropantoate. 5,10-Methylenetetrahydrofolate + 3-Methyl-2-oxobutanoic acid + H2O <=> Tetrahydrofolate + 2-Dehydropantoate (R01226, EC 2.1.2.11). Catalysed by 3-methyl-2-oxobutanoate hydroxymethyltransferase: panB (FTX54_008140).
3) 2-Dehydropantoate <=> (R)-Pantoate. (R)-Pantoate + NADP+ <=> 2-Dehydropantoate + NADPH + H+ (R02472, EC 1.1.1.169). Catalysed by 2-dehydropantoate 2-reductase: FTX54_009800.
4) New starting compound: L-Aspartate <=> beta-Alanine. L-Aspartate <=> beta-Alanine + CO2 (R00489, EC 4.1.1.11). Catalysed by aspartate 1-decarboxylase: panD (FTX54_008150).
5) (R)-Pantoate + beta-Alanine <=> Pantothenate. ATP + (R)-Pantoate + beta-Alanine <=> AMP + Diphosphate + Pantothenate (R02473, EC 6.3.2.1). Catalysed by pantoate--beta-alanine ligase: panC (FTX54_008145).

## Reaction sequence 25
1) D-Fructose 6-phosphate + D-Glyceraldehyde 3-phosphate <=> D-Erythrose 4-phosphate + D-Xylulose 5-phosphate (R01067, EC 2.2.1.1). Catalysed by transketolase: tkt (FTX54_002275), tkt (FTX54_009030).
2) D-Erythrose 4-phosphate + D-Fructose 6-phosphate <=> Sedoheptulose 7-phosphate + D-Glyceraldehyde 3-phosphate. Sedoheptulose 7-phosphate + D-Glyceraldehyde 3-phosphate <=> D-Erythrose 4-phosphate + D-Fructose 6-phosphate (R08575, EC 2.2.1.2). Catalysed by transaldolase: fsa (FTX54_015655).
3) Sedoheptulose 7-phosphate + D-Glyceraldehyde 3-phosphate <=> D-Ribose 5-phosphate + D-Xylulose 5-phosphate (R01641, EC 2.2.1.1). Catalysed by transketolase: tkt.
4) D-Xylulose 5-phosphate <=> D-Ribulose 5-phosphate. D-Ribulose 5-phosphate <=> D-Xylulose 5-phosphate (R01529, EC 5.1.3.1). Catalysed by ribulose-phosphate 3-epimerase: FTX54_002300, rpe (FTX54_009515).
5) D-Ribulose 5-phosphate <=> D-Ribose 5-phosphate. D-Ribose 5-phosphate <=> D-Ribulose 5-phosphate (R01056, EC 5.3.1.6). Catalysed by ribose 5-phosphate isomerase B: rpiB (FTX54_015595).

## Reaction sequence 26
1) Pantothenate <=> D-4'-Phosphopantothenate. ATP + Pantothenate <=> ADP + D-4'-Phosphopantothenate (R03018, EC 2.7.1.33). Catalysed by type I pantothenate kinase: coaA (FTX54_015985); type III pantothenate kinase: FTX54_000360.
2) D-4'-Phosphopantothenate <=> (R)-4'-Phosphopantothenoyl-L-cysteine. CTP + D-4'-Phosphopantothenate + L-Cysteine <=> CMP + Diphosphate + (R)-4'-Phosphopantothenoyl-L-cysteine (R04231, EC 6.3.2.5). Catalysed by phosphopantothenoylcysteine decarboxylase / phosphopantothenate---cysteine ligase: coaBC (FTX54_009550).
3) (R)-4'-Phosphopantothenoyl-L-cysteine <=> Pantetheine 4'-phosphate. (R)-4'-Phosphopantothenoyl-L-cysteine <=> Pantetheine 4'-phosphate + CO2 (R03269, EC 4.1.1.36). Catalysed by phosphopantothenoylcysteine decarboxylase / phosphopantothenate---cysteine ligase: coaBC.
4) Pantetheine 4'-phosphate <=> Dephospho-CoA. ATP + Pantetheine 4'-phosphate <=> Diphosphate + Dephospho-CoA (R03035, EC 2.7.7.3). Catalysed by pantetheine-phosphate adenylyltransferase: coaD (FTX54_009835).
5) Dephospho-CoA <=> CoA. ATP + Dephospho-CoA <=> ADP + CoA (R00130, EC 2.7.1.24). Catalysed by dephospho-CoA kinase: coaE (FTX54_012715).

## Reaction sequence 27
1) GTP <=> (8S)-3',8-Cyclo-7,8-dihydroguanosine 5'-triphosphate. GTP + S-Adenosyl-L-methionine + Reduced acceptor <=> (8S)-3',8-Cyclo-7,8-dihydroguanosine 5'-triphosphate + 5'-Deoxyadenosine + L-Methionine + Acceptor (R09394, EC 4.1.99.22). Catalysed by GTP 3',8-cyclase: moaA (FTX54_008815).
2) (8S)-3',8-Cyclo-7,8-dihydroguanosine 5'-triphosphate <=> Precursor Z. (8S)-3',8-Cyclo-7,8-dihydroguanosine 5'-triphosphate + H2O <=> Precursor Z + Diphosphate (R11372, EC 4.6.1.17). Catalysed by cyclic pyranopterin monophosphate synthase: moaC (FTX54_003995).
3) Precursor Z <=> Molybdopterin. Precursor Z + 2 Thiocarboxy-[sulfur-carrier protein] <=> Molybdopterin + 2 Sulfur-carrier protein (R09395, EC 2.8.1.12). Catalysed by molybdopterin synthase catalytic subunit: FTX54_011735.
4) Molybdopterin <=> Adenylated molybdopterin. ATP + Molybdopterin <=> Diphosphate + Adenylated molybdopterin (R09726, EC 2.7.7.75). Catalysed by molybdopterin adenylyltransferase: FTX54_013305.
5) Adenylated molybdopterin <=> Molybdoenzyme molybdenum cofactor. Adenylated molybdopterin + Molybdate <=> Molybdoenzyme molybdenum cofactor + AMP + H2O (R09735, EC 2.10.1.1). Catalysed by molybdopterin molybdotransferase: glp (FTX54_011745).

## Reaction sequence 28
1) IMP <=> N6-(1,2-Dicarboxyethyl)-AMP. GTP + IMP + L-Aspartate <=> GDP + Orthophosphate + N6-(1,2-Dicarboxyethyl)-AMP (R01135, EC 6.3.4.4). Catalysed by adenylosuccinate synthase: FTX54_016645.
2) N6-(1,2-Dicarboxyethyl)-AMP <=> AMP. N6-(1,2-Dicarboxyethyl)-AMP <=> Fumarate + AMP (R01083, EC 4.3.2.2). Catalysed by adenylosuccinate lyase: purB.
3) AMP <=> ADP. ATP + AMP <=> 2 ADP (R00127, EC 2.7.4.3). Catalysed by adenylate kinase: FTX54_000775.
4) ADP <=> ATP. ATP + NDP <=> ADP + Nucleoside triphosphate (R00331, EC 2.7.4.6). Catalysed by nucleoside-diphosphate kinase: ndk.

## Reaction sequence 29
1) L-Arginine <=> Agmatine. L-Arginine <=> Agmatine + CO2 (R00566, EC 4.1.1.19). Catalysed by arginine decarboxylase: FTX54_009955.
2) Agmatine <=> Putrescine. Agmatine + H2O <=> Putrescine + Urea (R01157, EC 3.5.3.11). Catalysed by agmatinase: speB (FTX54_015760).
3) New starting compound: S-Adenosyl-L-methionine <=> S-Adenosylmethioninamine. S-Adenosyl-L-methionine + H+ <=> S-Adenosylmethioninamine + CO2 (R00178, EC 4.1.1.50). Catalysed by S-adenosylmethionine decarboxylase: speD (FTX54_012705).
4) S-Adenosylmethioninamine + Putrescine <=> Spermidine. S-Adenosylmethioninamine + Putrescine <=> 5'-Methylthioadenosine + Spermidine (R01920, EC 2.5.1.16). Catalysed by spermidine synthase: speE (FTX54_015765).

## Reaction sequence 30
1) Tetrahydrofolate <=> 5,10-Methylenetetrahydrofolate. 5,10-Methylenetetrahydrofolate + Glycine + H2O <=> Tetrahydrofolate + L-Serine (R00945, EC 2.1.2.1). Catalysed by glycine hydroxymethyltransferase: glyA (FTX54_015505).
2) 5,10-Methylenetetrahydrofolate <=> 5,10-Methenyltetrahydrofolate. 5,10-Methylenetetrahydrofolate + NADP+ <=> 5,10-Methenyltetrahydrofolate + NADPH (R01220, EC 1.5.1.5). Catalysed by methylenetetrahydrofolate dehydrogenase (NADP+) / methenyltetrahydrofolate cyclohydrolase: folD (FTX54_007415).
3) 5,10-Methenyltetrahydrofolate <=> 10-Formyltetrahydrofolate. 5,10-Methenyltetrahydrofolate + H2O <=> 10-Formyltetrahydrofolate + H+ (R01655, EC 3.5.4.9). Catalysed by methylenetetrahydrofolate dehydrogenase (NADP+) / methenyltetrahydrofolate cyclohydrolase: folD.
4) 10-Formyltetrahydrofolate <=> Tetrahydrofolate. Tetrahydrofolate + Formate + ATP <=> ADP + Orthophosphate + 10-Formyltetrahydrofolate (R00943, EC 6.3.4.3). Catalysed by formate--tetrahydrofolate ligase: FTX54_007870.

## Reaction sequence 31
1) Sulfate <=> Adenylyl sulfate. ATP + Sulfate <=> Diphosphate + Adenylyl sulfate (R00529, EC 2.7.7.4). Catalysed by bifunctional enzyme CysN/CysC: cysC (FTX54_014695); sulfate adenylyltransferase subunit 2: cysD (FTX54_014700); sulfate adenylyltransferase: sat (FTX54_016460).
2) Adenylyl sulfate <=> 3'-Phosphoadenylyl sulfate. ATP + Adenylyl sulfate <=> ADP + 3'-Phosphoadenylyl sulfate (R00509, EC 2.7.1.25). Catalysed by adenylylsulfate kinase: cysC (FTX54_016450); bifunctional enzyme CysN/CysC: cysC.
3) 3'-Phosphoadenylyl sulfate <=> Sulfite. Thioredoxin + 3'-Phosphoadenylyl sulfate <=> Thioredoxin disulfide + Sulfite + Adenosine 3',5'-bisphosphate (R02021, EC 1.8.4.8). Catalysed by phosphoadenosine phosphosulfate reductase: FTX54_016445.
4) Sulfite <=> Hydrogen sulfide. Hydrogen sulfide + 3 NADP+ + 3 H2O <=> Sulfite + 3 NADPH + 3 H+ (R00858, EC 1.8.1.2). Catalysed by sulfite reductase (NADPH) flavoprotein alpha-component: FTX54_016425; sulfite reductase (NADPH) hemoprotein beta-component: cysI (FTX54_016420).

## Reaction sequence 32
1) Glycine + Lipoylprotein <=> [Protein]-S8-aminomethyldihydrolipoyllysine + CO2 (R03425, EC 1.4.4.2). Catalysed by glycine cleavage system P protein (glycine dehydrogenase) subunit 1: gcvPA (FTX54_007340); glycine cleavage system P protein (glycine dehydrogenase) subunit 2: gcvPB (FTX54_007345).
2) [Protein]-S8-aminomethyldihydrolipoyllysine + Tetrahydrofolate <=> Dihydrolipoylprotein + 5,10-Methylenetetrahydrofolate + Ammonia (R04125, EC 2.1.2.10). Catalysed by glycine cleavage system T protein (aminomethyltransferase): gcvT (FTX54_007335).
3) Dihydrolipoylprotein <=> Lipoylprotein. Dihydrolipoylprotein + NAD+ <=> Lipoylprotein + NADH + H+ (R03815, EC 1.8.1.4). Catalysed by dihydrolipoyl dehydrogenase: lpdA.
4) From the substrate of step 2: Glycine + Tetrahydrofolate <=> Ammonia + 5,10-Methylenetetrahydrofolate. Glycine + Tetrahydrofolate + NAD+ <=> 5,10-Methylenetetrahydrofolate + Ammonia + CO2 + NADH + H+ (R01221, EC 1.4.1.27). Catalysed by glycine cleavage system P protein (glycine dehydrogenase) subunit 1: gcvPA; glycine cleavage system P protein (glycine dehydrogenase) subunit 2: gcvPB; dihydrolipoyl dehydrogenase: lpdA; glycine cleavage system T protein (aminomethyltransferase): gcvT; glycine cleavage system H protein: gcvH (FTX54_013780).

## Reaction sequence 33
1) D-Galactose <=> alpha-D-Galactose (R10619, EC 5.1.3.3). Catalysed by aldose 1-epimerase: FTX54_006115.

Name of this pathway: Metabolic pathways - Alkalicoccus halolimnae
KEGG pathway ahal01100
